AGORA2 Helicobacter pylori GAMchJs117Ai: Zeatin biosynthesis
Organism: Helicobacter pylori GAMchJs117Ai
3 reactions and 3 genes.
Reactions are grouped by the subsystem they have in other AGORA2 strains.

reaction | equation | compartment | EC | gene rule | PMID
2IPDPIPT: 2-Isopentenyl-diphosphate:ATP delta2-isopentenyltransferase | ATP + Dimethylallyl diphosphate + H+ <-> Isopentenyladenosine-5-triphosphate + Diphosphate | cytoplasm | - | HMPREF1433_RS05905 or WP_001975695.1 | -
ASAL: O-Acetyl-L-serine acetate-lyase (adding N6-substituted adenine) | O-Acetyl-L-serine + trans-Zeatin <-> Acetate + H+ + Lupinate | cytoplasm | - | WP_001974733.1 | -
IPDPIPT: 2-Isopentenyl-diphosphate:ADP delta2-isopentenyltransferase | ADP + Dimethylallyl diphosphate + H+ <-> Isopnetenyladenosine-5-diphosphate + Diphosphate | cytoplasm | - | HMPREF1433_RS05905 or WP_001975695.1 | -

Genes: HMPREF1433_RS05905, WP_001975695.1, WP_001974733.1